v1 (niazchebuet/mazie_CH): Glutathione metabolism
Organism: Zea mays
31 reactions and 88 genes.
The model file names no subsystems; reactions are grouped by the subsystem or pathway that their identifiers have in BiGG, VMH, KEGG or MetaCyc, so a group may be only a fragment of its pathway.

1. 5-oxo-L-proline amidohydrolase (ATP-hydrolysing)
   2 H2O + ATP + 5-Oxoproline => Orthophosphate + ADP + Glt  ( Bundle sheath plastid)
   Genes: LOC103637109 [GRMZM2G045090]

2. L-glutamate L-cysteine gamma-ligase (ADP-forming)
   ATP + Cys + Glt => Orthophosphate + ADP + Gamma-L-Glutamyl-L-Cysteine  ( Bundle sheath plastid)
   Genes: AC199703.3_FGP003 or LOC100381846 [GRMZM2G020096] or AC199703.3_FGP003 or LOC542026 [gsh1] or AC199703.3_FGP003 or GRMZM2G459896 or LOC100381846 [GRMZM2G020096] or LOC542026 [gsh1] or LOC100381846 [GRMZM2G020096] or GRMZM2G459896 or LOC542026 [gsh1] or GRMZM2G459896

3. gamma-L-glutamyl-L-cysteine glycine ligase (ADP-forming)
   ATP + Gly + Gamma-L-Glutamyl-L-Cysteine => Glutathione + Orthophosphate + ADP  ( Bundle sheath plastid)
   Genes: LOC542055 [GRMZM2G155974]

4. glutathione gamma-glutamylaminopeptidase
   Glutathione + H2O => Cys-Gly + Glt  ( Bundle sheath plastid)
   Genes: LOC103634830 [GRMZM2G139600] or LOC100382878 [GRMZM5G848138]

5. L-cysteinylglycine dipeptidase
   H2O + Cys-Gly => Cys + Gly  ( Bundle sheath plastid)
   Genes: LOC100381923 [GRMZM2G178958] or LOC103634048 [GRMZM2G006943] or LOC103627107 [GRMZM2G027875] or LOC103634048 [GRMZM2G006943] or LOC100280242 [GRMZM2G389233] or LOC103634048 [GRMZM2G006943] or LOC103643317 [GRMZM2G090542] or LOC103634048 [GRMZM2G006943] or LOC100382637 [GRMZM2G155580] or LOC103627107 [GRMZM2G027875] or LOC100280242 [GRMZM2G389233] or LOC103627107 [GRMZM2G027875] or LOC103643317 [GRMZM2G090542] or LOC103627107 [GRMZM2G027875] or LOC100382637 [GRMZM2G155580] or LOC100280242 [GRMZM2G389233] or LOC103643317 [GRMZM2G090542] or LOC100280242 [GRMZM2G389233] or LOC100382637 [GRMZM2G155580] or LOC103643317 [GRMZM2G090542] or LOC100382637 [GRMZM2G155580]

6. glutathione L-amino-acid 5-glutamyltransferase
   Glutathione + Amino-Acids-20 => Cys-Gly + (5-L-Glutamyl)-L-Amino Acid  ( Bundle sheath plastid)
   Genes: LOC103634830 [GRMZM2G139600]

7. Thiosulfate thiol sulfurtransferase
   2 Glutathione + H+ + S2O3 => Glutathione Disulfide + Sulfite + Hydrogen Sulfide  ( Bundle sheath plastid)

8. glutathione NADP+ oxidoreductase
   Glutathione Disulfide + H+ + NADPH => 2 Glutathione + NADP  ( Bundle sheath plastid)
   Genes: LOC541986 [GRMZM2G172322] or LOC100273659 [GRMZM5G806449]

9. 5-oxo-L-proline amidohydrolase (ATP-hydrolysing)
   2 H2O + ATP + 5-Oxoproline => Orthophosphate + ADP + Glt  ( Mesophyll plastid)
   Genes: LOC103637109 [GRMZM2G045090]

10. L-glutamate L-cysteine gamma-ligase (ADP-forming)
   ATP + Cys + Glt => Orthophosphate + ADP + Gamma-L-Glutamyl-L-Cysteine  ( Mesophyll plastid)
   Genes: AC199703.3_FGP003 or LOC100381846 [GRMZM2G020096] or AC199703.3_FGP003 or LOC542026 [gsh1] or AC199703.3_FGP003 or GRMZM2G459896 or LOC100381846 [GRMZM2G020096] or LOC542026 [gsh1] or LOC100381846 [GRMZM2G020096] or GRMZM2G459896 or LOC542026 [gsh1] or GRMZM2G459896

11. gamma-L-glutamyl-L-cysteine glycine ligase (ADP-forming)
   ATP + Gly + Gamma-L-Glutamyl-L-Cysteine => Glutathione + Orthophosphate + ADP  ( Mesophyll plastid)
   Genes: LOC542055 [GRMZM2G155974]

12. glutathione hydrogen-peroxide oxidoreductase
   2 Glutathione + Hydrogen Peroxide => 2 H2O + Glutathione Disulfide  ( Mesophyll plastid)
   Genes: LOC541968 [GRMZM2G135893]

13. glutathione NADP+ oxidoreductase
   Glutathione Disulfide + H+ + NADPH => 2 Glutathione + NADP  ( Mesophyll plastid)
   Genes: LOC541986 [GRMZM2G172322] or LOC100273659 [GRMZM5G806449]

14. glutathione gamma-glutamylaminopeptidase
   Glutathione + H2O => Cys-Gly + Glt  ( Mesophyll plastid)
   Genes: LOC103634830 [GRMZM2G139600] or LOC100382878 [GRMZM5G848138]

15. L-cysteinylglycine dipeptidase
   H2O + Cys-Gly => Cys + Gly  ( Mesophyll plastid)
   Genes: LOC100381923 [GRMZM2G178958] or LOC103634048 [GRMZM2G006943] or LOC103627107 [GRMZM2G027875] or LOC103634048 [GRMZM2G006943] or LOC100280242 [GRMZM2G389233] or LOC103634048 [GRMZM2G006943] or LOC103643317 [GRMZM2G090542] or LOC103634048 [GRMZM2G006943] or LOC100382637 [GRMZM2G155580] or LOC103627107 [GRMZM2G027875] or LOC100280242 [GRMZM2G389233] or LOC103627107 [GRMZM2G027875] or LOC103643317 [GRMZM2G090542] or LOC103627107 [GRMZM2G027875] or LOC100382637 [GRMZM2G155580] or LOC100280242 [GRMZM2G389233] or LOC103643317 [GRMZM2G090542] or LOC100280242 [GRMZM2G389233] or LOC100382637 [GRMZM2G155580] or LOC103643317 [GRMZM2G090542] or LOC100382637 [GRMZM2G155580]

16. glutathione L-amino-acid 5-glutamyltransferase
   Glutathione + Amino-Acids-20 => Cys-Gly + (5-L-Glutamyl)-L-Amino Acid  ( Mesophyll plastid)
   Genes: LOC103634830 [GRMZM2G139600]

17. RX glutathione R-transferase
   Glutathione + Rx => R-S-Glutathione + Halide  ( Mesophyll plastid)
   Genes: LOC541990 [GRMZM2G146246] or LOC100216831 [GRMZM2G042040] or LOC541990 [GRMZM2G146246] or LOC103650740 [GRMZM2G052625] or LOC541990 [GRMZM2G146246] or LOC542587 [GRMZM2G028556] or LOC541990 [GRMZM2G146246] or LOC541828 [GRMZM2G096153] or LOC541990 [GRMZM2G146246] or LOC541991 [GRMZM2G129357] or LOC100216831 [GRMZM2G042040] or LOC103650740 [GRMZM2G052625] or LOC100216831 [GRMZM2G042040] or LOC542587 [GRMZM2G028556] or LOC100216831 [GRMZM2G042040] or LOC541828 [GRMZM2G096153] or LOC100216831 [GRMZM2G042040] or LOC541991 [GRMZM2G129357] or LOC103650740 [GRMZM2G052625] or LOC542587 [GRMZM2G028556] or LOC103650740 [GRMZM2G052625] or LOC541828 [GRMZM2G096153] or LOC103650740 [GRMZM2G052625] or LOC541991 [GRMZM2G129357] or LOC542587 [GRMZM2G028556] or LOC541828 [GRMZM2G096153] or LOC542587 [GRMZM2G028556] or LOC541991 [GRMZM2G129357] or (LOC542311 [gst2] and LOC542629 [gst9] and LOC542491 [gst35] and LOC542366 [gst1] and LOC541845 [gst23] and LOC542490 [gst16] and LOC541834 [gst19] and LOC541849 [gst41] and LOC541837 [gst24] and LOC542587 [gst7] and LOC541990 [gst4] and LOC542740 [gst8] and LOC541829 [gst11] and LOC541830 [gst12] and LOC541842 [gst31] and LOC103637303 [gst40] and LOC541841 [gst30] and LOC541832 [gst14]) or LOC541843 [GRMZM2G041685] or LOC541828 [GRMZM2G096153] or LOC541836 [GRMZM2G428168] or LOC100272476 [IDP716] or LOC100272476 [IDP716] or LOC100285763 [GRMZM2G077183] or csu454_gst or LOC100283891 [GRMZM2G124974] or LOC542543 [GRMZM2G064255] or LOC103626044 [GRMZM2G019207] or LOC100281369 [GRMZM2G052571] or LOC541848 [GRMZM2G028821] or LOC541846 [GRMZM2G178079] or LOC542631 [GRMZM2G330635] or LOC100282090 [GRMZM2G162486] or LOC541831 [GRMZM2G126781] or LOC103639633 [GRMZM2G161827] or LOC541838 [GRMZM2G161905] or LOC542630 [GRMZM2G150474] or LOC100383780 [GRMZM2G084369] or LOC542632 [GRMZM2G077206] or LOC541991 [GRMZM2G129357] or LOC542634 [GRMZM2G149182] or LOC541839 [GRMZM2G363540] or LOC542633 [GRMZM2G127789] or LOC541840 [GRMZM2G146475] or LOC100285806 [GRMZM2G146887] or LOC100280815 [GRMZM2G146913] or GRMZM2G434541 or LOC100856957 [GRMZM2G056388] or GRMZM2G447632 or GRMZM2G043291 or LOC542388 [GRMZM2G042639] or LOC542634 [GRMZM2G145069] or LOC541850 [GRMZM2G025190] or LOC103637314 [GRMZM2G302373] or LOC100192043 [GRMZM2G480439] or LOC541847 [GRMZM2G066369] or Bz2 or LOC542734 [GRMZM2G308687]

18. (5-Glutamyl)-peptide amino-acid 5-glutamyltransferase
   H2O + R-S-Glutathione => Glt + R-S-Cysteinylglycine  ( Mesophyll plastid)
   Genes: LOC103634830 [GRMZM2G139600]

19. rxn12003
   H2O + R-S-Cysteinylglycine => Gly + S-Substituted L-Cysteine  ( Mesophyll plastid)
   Genes: LOC100381923 [GRMZM2G178958]

20. Isocitrate NADP+ oxidoreductase (decarboxylating)
   NADP + (1R,2S)-1-Hydroxypropane-1,2,3-Tricarboxylate => 2-Ketoglutarate + CO2 + H+ + NADPH  ( Bundle sheath cytosol)
   Genes: GRMZM2G036759 or LOC100274592 [GRMZM2G432128] or GRMZM2G036759 or LOC100272371 [GRMZM5G829778] or GRMZM2G036759 or LOC100217128 [GRMZM2G033515] or GRMZM2G036759 or LOC100191657 [GRMZM2G082581] or LOC100274592 [GRMZM2G432128] or LOC100272371 [GRMZM5G829778] or LOC100274592 [GRMZM2G432128] or LOC100217128 [GRMZM2G033515] or LOC100274592 [GRMZM2G432128] or LOC100191657 [GRMZM2G082581] or LOC100272371 [GRMZM5G829778] or LOC100217128 [GRMZM2G033515] or LOC100272371 [GRMZM5G829778] or LOC100191657 [GRMZM2G082581] or LOC100217128 [GRMZM2G033515] or LOC100191657 [GRMZM2G082581] or LOC100274592 [GRMZM2G432128]

21. Isocitrate NADP+ oxidoreductase (decarboxylating)
   NADP + (1R,2S)-1-Hydroxypropane-1,2,3-Tricarboxylate => H+ + CO2 + NADPH + 2-Ketoglutarate  ( Bundle sheath mitochondria)
   Genes: GRMZM2G036759 or LOC100274592 [GRMZM2G432128] or GRMZM2G036759 or LOC100272371 [GRMZM5G829778] or GRMZM2G036759 or LOC100217128 [GRMZM2G033515] or GRMZM2G036759 or LOC100191657 [GRMZM2G082581] or LOC100274592 [GRMZM2G432128] or LOC100272371 [GRMZM5G829778] or LOC100274592 [GRMZM2G432128] or LOC100217128 [GRMZM2G033515] or LOC100274592 [GRMZM2G432128] or LOC100191657 [GRMZM2G082581] or LOC100272371 [GRMZM5G829778] or LOC100217128 [GRMZM2G033515] or LOC100272371 [GRMZM5G829778] or LOC100191657 [GRMZM2G082581] or LOC100217128 [GRMZM2G033515] or LOC100191657 [GRMZM2G082581] or LOC100274592 [GRMZM2G432128]

22. Isocitrate NADP+ oxidoreductase (decarboxylating)
   NADP + (1R,2S)-1-Hydroxypropane-1,2,3-Tricarboxylate => 2-Ketoglutarate + CO2 + H+ + NADPH  ( Mesophyll cytosol)
   Genes: GRMZM2G036759 or LOC100274592 [GRMZM2G432128] or GRMZM2G036759 or LOC100272371 [GRMZM5G829778] or GRMZM2G036759 or LOC100217128 [GRMZM2G033515] or GRMZM2G036759 or LOC100191657 [GRMZM2G082581] or LOC100274592 [GRMZM2G432128] or LOC100272371 [GRMZM5G829778] or LOC100274592 [GRMZM2G432128] or LOC100217128 [GRMZM2G033515] or LOC100274592 [GRMZM2G432128] or LOC100191657 [GRMZM2G082581] or LOC100272371 [GRMZM5G829778] or LOC100217128 [GRMZM2G033515] or LOC100272371 [GRMZM5G829778] or LOC100191657 [GRMZM2G082581] or LOC100217128 [GRMZM2G033515] or LOC100191657 [GRMZM2G082581] or LOC100274592 [GRMZM2G432128]

23. Isocitrate NADP+ oxidoreductase (decarboxylating)
   NADP + (1R,2S)-1-Hydroxypropane-1,2,3-Tricarboxylate => H+ + CO2 + NADPH + 2-Ketoglutarate  ( Mesophyll mitochondria)
   Genes: GRMZM2G036759 or LOC100274592 [GRMZM2G432128] or GRMZM2G036759 or LOC100272371 [GRMZM5G829778] or GRMZM2G036759 or LOC100217128 [GRMZM2G033515] or GRMZM2G036759 or LOC100191657 [GRMZM2G082581] or LOC100274592 [GRMZM2G432128] or LOC100272371 [GRMZM5G829778] or LOC100274592 [GRMZM2G432128] or LOC100217128 [GRMZM2G033515] or LOC100274592 [GRMZM2G432128] or LOC100191657 [GRMZM2G082581] or LOC100272371 [GRMZM5G829778] or LOC100217128 [GRMZM2G033515] or LOC100272371 [GRMZM5G829778] or LOC100191657 [GRMZM2G082581] or LOC100217128 [GRMZM2G033515] or LOC100191657 [GRMZM2G082581] or LOC100274592 [GRMZM2G432128]

24. gamma-L-glutamyl-L-cysteine glycine ligase (ADP-forming)
   ATP + Gly + Gamma-L-Glutamyl-L-Cysteine => ADP + Orthophosphate + Glutathione  ( Bundle sheath cytosol)
   Genes: LOC542055 [GRMZM2G155974]

25. gamma-L-glutamyl-L-cysteine glycine ligase (ADP-forming)
   ATP + Gly + Gamma-L-Glutamyl-L-Cysteine => ADP + Orthophosphate + Glutathione  ( Mesophyll cytosol)
   Genes: LOC542055 [GRMZM2G155974]

26. (5-Glutamyl)-peptide amino-acid 5-glutamyltransferase
   H2O + R-S-Glutathione => Glt + R-S-Cysteinylglycine  ( Bundle sheath plastid)
   Genes: LOC103634830 [GRMZM2G139600]

27. S-adenosylmethioninamine cadaverine 3-aminopropyltransferase
   S-Adenosylmethioninamine + Cadaverine => 5-Methylthioadenosine + Aminopropylcadaverine  ( Bundle sheath plastid)
   Genes: LOC100282908 [GRMZM2G064163]

28. S-adenosylmethioninamine cadaverine 3-aminopropyltransferase
   S-Adenosylmethioninamine + Cadaverine => 5-Methylthioadenosine + Aminopropylcadaverine  ( Mesophyll plastid)
   Genes: LOC100282908 [GRMZM2G064163]

29. tryparedoxin hydroperoxide oxidoreductase
   Alkyl-Hydro-Peroxides + Tryparedoxin <=> H2O + Roh + Tryparedoxin Disulfide  ( Mesophyll plastid)
   Genes: LOC100283690 [GRMZM2G012276] or AC233850.1_FG006 or LOC100283690 [GRMZM2G012276] or LOC100282595 [GRMZM2G139680] or LOC100283690 [GRMZM2G012276] or LOC103635158 [GRMZM2G022547] or LOC100283690 [GRMZM2G012276] or LOC100384248 [GRMZM2G034896] or AC233850.1_FG006 or LOC100282595 [GRMZM2G139680] or AC233850.1_FG006 or LOC103635158 [GRMZM2G022547] or AC233850.1_FG006 or LOC100384248 [GRMZM2G034896] or LOC100282595 [GRMZM2G139680] or LOC103635158 [GRMZM2G022547] or LOC100282595 [GRMZM2G139680] or LOC100384248 [GRMZM2G034896] or LOC103635158 [GRMZM2G022547] or LOC100384248 [GRMZM2G034896]

30. trypanothione hydroperoxide oxidoreductase
   Alkyl-Hydro-Peroxides + Trypanothione <=> H2O + Roh + Trypanothione Disulfide  ( Mesophyll plastid)
   Genes: LOC100283690 [GRMZM2G012276] or AC233850.1_FG006 or LOC100283690 [GRMZM2G012276] or LOC100282595 [GRMZM2G139680] or AC233850.1_FG006 or LOC100282595 [GRMZM2G139680]

31. 2'-deoxyribonucleoside-diphosphate tryparedoxin-disulfide 2'-oxidoreductase
   Ribonucleoside Diphosphate + Tryparedoxin => H2O + Tryparedoxin Disulfide + 2'-Deoxyribonucleoside Diphosphate  ( Mesophyll plastid)
   Genes: GRMZM2G304362 or LOC100192012 [GRMZM2G323679]

Genes: LOC541986, LOC100273659, LOC103637109, GRMZM2G036759, LOC100274592, LOC100272371, LOC100217128, LOC100191657, LOC541968, LOC103634830, LOC100382878, LOC542055, AC199703.3_FGP003, LOC100381846, LOC542026, GRMZM2G459896, LOC100381923, LOC103634048, LOC103627107, LOC100280242, LOC103643317, LOC100382637, LOC541990, LOC100216831, LOC103650740, LOC542587, LOC541828, LOC541991, LOC542311, LOC542629, LOC542491, LOC542366, LOC541845, LOC542490, LOC541834, LOC541849, LOC541837, LOC542740, LOC541829, LOC541830, LOC541842, LOC103637303, LOC541841, LOC541832, LOC541843, LOC541836, LOC100272476, LOC100285763, csu454_gst, LOC100283891, LOC542543, LOC103626044, LOC100281369, LOC541848, LOC541846, LOC542631, LOC100282090, LOC541831, LOC103639633, LOC541838, LOC542630, LOC100383780, LOC542632, LOC542634, LOC541839, LOC542633, LOC541840, LOC100285806, LOC100280815, GRMZM2G434541, LOC100856957, GRMZM2G447632, GRMZM2G043291, LOC542388, LOC541850, LOC103637314, LOC100192043, LOC541847, Bz2, LOC542734, LOC100282908, LOC100283690, AC233850.1_FG006, LOC100282595, LOC103635158, LOC100384248, GRMZM2G304362, LOC100192012